De Novo Triacylglycerol Biosynthesis TG(15:0/18:1(11Z)/22:0) (SMP0095926, PW096949)

Organism: Drosophila melanogaster
Category: Metabolite Pathway / Metabolic

Summary
A triglyceride (TG, triacylglycerol, TAG, or triacylglyceride) is an ester derived from glycerol and three fatty acids. Triglycerides are the main constituents of body fat in humans and other animals, as well as vegetable fat (Wikipedia). De novo biosynthesis of triglycerides is also known as the phosphatidic acid pathway. All membrane-localized enzymes are coloured dark green in the image. First, dihydroxyacetone phosphate (or glycerone phosphate) from glycolysis is used by the cytoplasmic enzyme glycerol-3-phosphate dehydrogenase [NAD(+)] to synthesize sn-glycerol 3-phosphate. Second, the mitochondrial outer membrane enzyme glycerol-3-phosphate acyltransferase esterifies an acyl-group to the sn-1 position of sn-glycerol 3-phosphate to form 1-acyl-sn-glycerol 3-phosphate (lysophosphatidic acid or LPA). The next three steps are localized to the endoplasmic reticulum membrane. The enzyme 1-acyl-sn-glycerol-3-phosphate acyltransferase converts LPA into phosphatidic acid (1,2-diacyl-sn-glycerol 3-phosphate) by esterifying an acyl-group to the sn-2 position of the glycerol backbone. Next, phosphatidate phosphatase catalyzes the conversion of phosphatidic acid into diacylglycerol. Last, the enzyme diacylglycerol O-acyltransferase synthesizes triacylglycerol from diacylglycerol and a fatty acyl-CoA.

Steps
1. NADH + Dihydroxyacetone phosphate + Hydrogen Ion => NAD + Glycerol 3-phosphate; catalysed by Glycerol-3-phosphate dehydrogenase [NAD(+)], cytoplasmic (Gpdh)
2. Pentadecanoyl-CoA + Glycerol 3-phosphate => Coenzyme A + LPA(15:0/0:0); catalysed by BcDNA.GH07066 (mino)
3. Transport: LPA(15:0/0:0) [Mitochondrial Outer Membrane] => LPA(15:0/0:0) [Endoplasmic Reticulum Membrane]
4. LPA(15:0/0:0) + cis-Vaccenoyl-CoA => Coenzyme A + PA(15:0/18:1(11Z)); catalysed by 1-acyl-sn-glycerol-3-phosphate acyltransferase (Agpat1)
5. Water + PA(15:0/18:1(11Z)) => DG(15:0/18:1(11Z)/0:0) + Phosphate; catalysed by Phosphatidate phosphatase (wun)
6. DG(15:0/18:1(11Z)/0:0) + Docosanoyl-CoA => Coenzyme A + TG(15:0/18:1(11Z)/22:0); catalysed by O-acyltransferase (CG8112)

Linked pathways
Glycolysis via Dihydroxyacetone phosphate

Proteins
Putative phosphatidate phosphatase (wun, Q9V576); BcDNA.GH07066 (mino, Q9Y137); O-acyltransferase (CG8112, Q8MYW9); 1-acyl-sn-glycerol-3-phosphate acyltransferase (Agpat1, Q9VYJ4); Glycerol-3-phosphate dehydrogenase [NAD(+)], cytoplasmic (Gpdh, Q9VML0)

Metabolites
Coenzyme A; DG(15:0/18:1(11Z)/0:0); Dihydroxyacetone phosphate; Docosanoyl-CoA; Glycerol 3-phosphate; Hydrogen Ion; LPA(15:0/0:0); NAD; NADH; PA(15:0/18:1(11Z)); Pentadecanoyl-CoA; Phosphate; TG(15:0/18:1(11Z)/22:0); Water; cis-Vaccenoyl-CoA

References
PMID 8944226, PMID 21676256, PMID 21985965, PMID 10731132, PMID 12537568, PMID 12537572, PMID 8985246